KBase model GCF_000006725.1: Ubiquinone and other terpenoid-quinone biosynthesis
Organism: Xylella fastidiosa 9a5c
14 reactions and 6 genes.
The model file names no subsystems; reactions are grouped by the subsystem or pathway that their identifiers have in BiGG, VMH, KEGG or MetaCyc, so a group may be only a fragment of its pathway.

reaction | equation | compartment | EC | gene rule | PMID
L-Tyrosine:2-oxoglutarate aminotransferase | 2-Oxoglutarate + L-Tyrosine <=> L-Glutamate + p-hydroxyphenylpyruvate | cytosol | 2.6.1.1, 2.6.1.5, 2.6.1.57 | XF_RS00150 or XF_RS09650 | -
(1R,6R)-6-hydroxy-2-succinylcyclohexa-2,4-diene-1-carboxylate hydrolyase (2-succinylbenzoate-forming) | SHCHC => H2O + Succinylbenzoate | cytosol | 4.2.1.113 | - | -
O-Succinylbenzoate:CoA ligase (AMP-forming) | ATP + CoA + Succinylbenzoate => PPi + AMP + H+ + Succinylbenzoyl-CoA | cytosol | 6.2.1.26 | - | -
O-Succinylbenzoyl-CoA 1,4-dihydroxy-2-naphthoate-lyase | Succinylbenzoyl-CoA => CoA + 1-4-Dihydroxy-2-naphthoate | cytosol | 4.1.3.36 | - | -
Chorismate hydroxymutase | Chorismate => Isochorismate | cytosol | 5.4.4.2, 5.4.99.6 | - | -
rxn03397_c0 | S-Adenosyl-L-methionine + 2-Octaprenyl-6-methoxy-1,4-benzoquinone => S-Adenosyl-homocysteine + H+ + 2-Octaprenyl-3-methyl-6-methoxy-1,4-benzoquinone | cytosol | 2.1.1.201 | - | -
3-demethylubiquinone-9 3-o-methyltransferase | S-Adenosyl-L-methionine + 2-Octaprenyl-3-methyl-5-hydroxy-6-methoxy-1,4-benzoquinone <=> S-Adenosyl-homocysteine + H+ + Ubiquinone-8 | cytosol | 2.1.1.64 | XF_RS10695 | -
S-adenosyl-L-methionine:3-(all-trans-octaprenyl)benzene-1,2-diol 2-O-methyltransferase | S-Adenosyl-L-methionine + 2-Octaprenyl-6-hydroxyphenol <=> S-Adenosyl-homocysteine + H+ + 2-Octaprenyl-6-methoxyphenol | cytosol | 2.1.1.222 | XF_RS10695 | -
2-Octaprenyl-3-methyl-6-methoxy-1,4-benzoquinone ,NADPH2:oxygen oxidoreductase | NADPH + O2 + H+ + 2-Octaprenyl-3-methyl-6-methoxy-1,4-benzoquinone => H2O + NADP + 2-Octaprenyl-3-methyl-5-hydroxy-6-methoxy-1,4-benzoquinone | cytosol | 1.14.13.- | XF_RS03525 | -
chorismate pyruvate-lyase (4-hydroxybenzoate-forming) | Chorismate => Pyruvate + 4-Hydroxybenzoate | cytosol | 4.1.3.40 | - | -
solanesyl-diphosphate:4-hydroxybenzoate nonaprenyltransferase | 4-Hydroxybenzoate + Solanesyl diphosphate <=> PPi + H+ + Nonaprenyl-4-hydroxybenzoate | cytosol | 2.5.1.39 | XF_RS00260 | -
all-trans-octaprenyl-diphosphate:4-hydroxybenzoate 3-octaprenyltransferase | 4-Hydroxybenzoate + Farnesylfarnesylgeraniol => PPi + H+ + 3-Octaprenyl-4-hydroxybenzoate | cytosol | 2.5.1.-, 2.5.1.39 | XF_RS00260 | -
3-octaprenyl-4-hydroxybenzoate carboxy-lyase | H+ + 3-Octaprenyl-4-hydroxybenzoate => CO2 + 2-Octaprenylphenol | cytosol | 4.1.1.- | - | -
rxn03394 | NADPH + O2 + H+ + 2-Octaprenylphenol => H2O + NADP + 2-Octaprenyl-6-hydroxyphenol | cytosol | 1.14.13.- | XF_RS07935 | -